AGORA2 Escherichia coli KTE230: Fatty acid biosynthesis
Organism: Escherichia coli KTE230
3 reactions and 2 genes.

reaction | equation | compartment | EC | gene rule | PMID
HOPC4OR: 3-Hydroxy-OPC4-CoA :NAD+ Oxidoreductase | 3-Hydroxy-OPC4-CoA + NAD+ ⇌ 3-Oxo-OPC4-CoA + H+ + NADH | cytosol | - | A17Y_RS01845 or A17Y_RS10465 | -
HOPC6OR: 3-Hydroxy-OPC6-CoA:NAD+ Oxidoreductase | 3-Hydroxy-OPC6-CoA + NAD+ ⇌ 3-Oxo-OPC6-CoA + H+ + NADH | cytosol | - | A17Y_RS01845 or A17Y_RS10465 | -
HOPC8OR: 3-Hydroxy-OPC8-CoA:NAD+ Oxidoreductase | 3-Hydroxy-OPC8-CoA + NAD+ ⇌ 3-Oxo-OPC8-CoA + H+ + NADH | cytosol | - | A17Y_RS10465 or A17Y_RS01845 | -

Genes: A17Y_RS01845, A17Y_RS10465